TBhypo3815_SEED_model (celawson87/reverseEcology): Vitamin B6 metabolism
Organism: an organism or community that the file does not name
5 reactions and 4 genes.
The model file names no subsystems; reactions are grouped by the subsystem or pathway that their identifiers have in BiGG, VMH, KEGG or MetaCyc, so a group may be only a fragment of its pathway.

- H2O + 4-(Phosphonooxy)-threonine → 4-Hydroxy-L-threonine + H+ + Phosphate in the cytosol_0. O-Phospho-4-hydroxy-L-threonine phospho-lyase (adding water) (EC 4.2.3.1), encoded by TBhypo3815_CDS_1484.
- H2O + Pyridoxamine phosphate + O2 → Pyridoxal phosphate + NH3 + H2O2 in the cytosol_0. Pyridoxamine-5'-phosphate:oxygen oxidoreductase (deaminating) (EC 1.4.3.5), encoded by TBhypo3815_CDS_879 or TBhypo3815_CDS_1476.
- D-Erythrose4-phosphate + H2O + NAD → 2 H+ + NADH + 4-Phosphoerythronate in the cytosol_0. D-erythrose 4-phosphate:NAD+ oxidoreductase (EC 1.2.1.72), encoded by TBhypo3815_CDS_131.
- O2 + Pyridoxine phosphate → Pyridoxal phosphate + H2O2 in the cytosol_0. Pyridoxine 5-phosphate:oxygen oxidoreductase (deaminating) (EC 1.4.3.5), encoded by TBhypo3815_CDS_879 or TBhypo3815_CDS_1476.
- H+ + 2-Amino-3-oxo-4-phosphonooxybutyrate → CO2 + 3-Amino-2-oxopropyl phosphate in the cytosol_0. rxn05116, encoded by unknown gene.

Genes: TBhypo3815_CDS_1484, TBhypo3815_CDS_879, TBhypo3815_CDS_1476, TBhypo3815_CDS_131